# Biosynthesis of various antibiotics - Paenibacillus sp. E222
KEGG pathway pezz00998
Organism: Paenibacillus sp. E222 (Prokaryotes > Bacteria > Bacilli > Paenibacillus)
Derived from the reference map by orthology, which does not show that the pathway is active here.
Class: Metabolism > Biosynthesis of other secondary metabolites

Reactions
- Anthraniloyl-CoA => 2-Methylquinolin-4-ol. Anthraniloyl-CoA + 2 Malonyl-CoA <=> 2-Methylquinolin-4-ol + 3 CO2 + 3 CoA (R12049, EC 2.3.1.-). Catalysed by acyl carrier protein: HW560_01315, acpP (HW560_27165).
- O-Phospho-L-serine => N-[(2S)-2-Amino-2-carboxyethyl]-L-glutamate. O-Phospho-L-serine + L-Glutamate <=> N-[(2S)-2-Amino-2-carboxyethyl]-L-glutamate + Orthophosphate (R11705, EC 2.5.1.140). Catalysed by N-(2-amino-2-carboxyethyl)-L-glutamate synthase: sbnA (HW560_25615).
- N-[(2S)-2-Amino-2-carboxyethyl]-L-glutamate => L-2,3-Diaminopropanoate. N-[(2S)-2-Amino-2-carboxyethyl]-L-glutamate + NAD+ + H2O <=> 2-Oxoglutarate + L-2,3-Diaminopropanoate + NADH + H+ (R11655, EC 1.5.1.51). Catalysed by N-[(2S)-2-amino-2-carboxyethyl]-L-glutamate dehydrogenase: sbnB (HW560_25610).
